One subsystem of Lactobacillus casei Lc-10 (Tjmoutinho/Lactobacillus), a genome-scale metabolic model of Lacticaseibacillus casei: 11 reactions and 7 genes.
The model file names no subsystems; reactions are grouped by the subsystem or pathway that their identifiers have in BiGG, VMH, KEGG or MetaCyc, so a group may be only a fragment of its pathway.

- CoA + apo-ACP <-> Adenosine 3-5-bisphosphate + ACP in the cytosol. CoA:apo-[acyl-carrier-protein] pantetheinephosphotransferase (EC 2.7.8.-, 2.7.8.7), encoded by 1051655_._5_._peg_._2328.
- ATP + PAN <-> ADP + H+ + 4-phosphopantothenate in the cytosol. ATP:pantothenate 4'-phosphotransferase (EC 2.7.1.33), encoded by 1051655_._5_._peg_._1930 or 1051655_._5_._peg_._1930.
- CTP + L-Cysteine + 4-phosphopantothenate -> PPi + CMP + 2 H+ + (R)-4'-Phosphopantothenoyl-L-cysteine in the cytosol. (R)-4'-Phosphopantothenate:L-cysteine ligase (EC 6.3.2.5), encoded by 1051655_._5_._peg_._1626.
- ATP + N-Pantothenoylcysteine <-> ADP + H+ + (R)-4'-Phosphopantothenoyl-L-cysteine in the cytosol. ATP:pantothenate 4'-phosphotransferase (EC 2.7.1.33), encoded by 1051655_._5_._peg_._1930.
- H+ + (R)-4'-Phosphopantothenoyl-L-cysteine -> CO2 + Phosphopantetheine in the cytosol. N-[(R)-4'-Phosphopantothenoyl]-L-cysteine carboxy-lyase (EC 4.1.1.36), encoded by 1051655_._5_._peg_._1626 and 1051655_._5_._peg_._1626.
- ATP + Phosphopantetheine <-> PPi + Dephospho-CoA in the cytosol. ATP:pantetheine-4'-phosphate adenylyltransferase (EC 2.7.7.3), encoded by 1051655_._5_._peg_._1318.
- ATP + Dephospho-CoA -> ADP + CoA + H+ in the cytosol. ATP:dephospho-CoA 3'-phosphotransferase (EC 2.7.1.24), encoded by 1051655_._5_._peg_._1710.
- ATP + Pantetheine <-> ADP + H+ + Phosphopantetheine in the cytosol. ATP:pantothenate 4'-phosphotransferase (EC 2.7.1.33, 2.7.1.34), encoded by 1051655_._5_._peg_._1930.
- ATP + L-Cysteine + 4-phosphopantothenate -> PPi + AMP + 2 H+ + (R)-4'-Phosphopantothenoyl-L-cysteine in the cytosol. (R)-4'-Phosphopantothenate:L-cysteine ligase (EC 6.3.2.5, 6.3.2.51), encoded by 1051655_._5_._peg_._1626.
- NADP + Pantoate <-> NADPH + H+ + 2-Dehydropantoate in the cytosol. (R)-Pantoate:NADP+ 2-oxidoreductase (EC 1.1.1.169), encoded by 1051655_._5_._peg_._1441 or 1051655_._5_._peg_._1441.
- H2O + 3-Methyl-2-oxobutanoate + 5-10-Methylenetetrahydrofolate <-> Tetrahydrofolate + 2-Dehydropantoate in the cytosol. 5,10-Methylenetetrahydrofolate:3-methyl-2-oxobutanoate hydroxymethyltransferase (EC 2.1.2.11), encoded by 1051655_._5_._peg_._1751.

Genes: 1051655_._5_._peg_._1626, 1051655_._5_._peg_._1710, 1051655_._5_._peg_._1318, 1051655_._5_._peg_._2328, 1051655_._5_._peg_._1930, 1051655_._5_._peg_._1441, 1051655_._5_._peg_._1751

Subsystem: Pantothenate and CoA biosynthesis